# Lysine biosynthesis - Streptococcus agalactiae COH1
KEGG pathway sagt00300
Organism: Streptococcus agalactiae COH1 (Prokaryotes > Bacteria > Bacilli > Streptococcus)
Derived from the reference map by orthology, which does not show that the pathway is active here.
Class: Metabolism > Amino acid metabolism

[Reactions]
  L-Aspartate => 4-Phospho-L-aspartate. ATP + L-Aspartate <=> ADP + 4-Phospho-L-aspartate (R00480, EC 2.7.2.4). Catalysed by aspartate kinase: GBSCOH1_0320.
  4-Phospho-L-aspartate => L-Aspartate 4-semialdehyde. L-Aspartate 4-semialdehyde + Orthophosphate + NADP+ <=> 4-Phospho-L-aspartate + NADPH + H+ (R02291, EC 1.2.1.11). Catalysed by aspartate-semialdehyde dehydrogenase: GBSCOH1_0961.
  N-Acetyl-L-2-amino-6-oxopimelate => N6-Acetyl-LL-2,6-diaminoheptanedioate. N6-Acetyl-LL-2,6-diaminoheptanedioate + 2-Oxoglutarate <=> N-Acetyl-L-2-amino-6-oxopimelate + L-Glutamate (R04467, EC 2.6.1.-). Catalysed by aminotransferase: GBSCOH1_0018.
  N-Succinyl-LL-2,6-diaminoheptanedioate => LL-2,6-Diaminoheptanedioate. N-Succinyl-LL-2,6-diaminoheptanedioate + H2O <=> Succinate + LL-2,6-Diaminoheptanedioate (R02734, EC 3.5.1.18). Catalysed by succinyl-diaminopimelate desuccinylase: GBSCOH1_1488.
  UDP-N-acetylmuramoyl-L-alanyl-gamma-D-glutamyl-meso-2,6-diaminopimelate => UDP-N-acetylmuramoyl-L-alanyl-D-glutamyl-6-carboxy-L-lysyl-D-alanyl-D-alanine. ATP + UDP-N-acetylmuramoyl-L-alanyl-gamma-D-glutamyl-meso-2,6-diaminopimelate + D-Alanyl-D-alanine <=> ADP + Orthophosphate + UDP-N-acetylmuramoyl-L-alanyl-D-glutamyl-6-carboxy-L-lysyl-D-alanyl-D-alanine (R04617, EC 6.3.2.10). Catalysed by UDP-N-acetylmuramoyl-tripeptide--D-alanyl-D-alanine ligase: GBSCOH1_0694.
  L-Homoserine <=> L-Aspartate 4-semialdehyde. L-Homoserine + NAD+ <=> L-Aspartate 4-semialdehyde + NADH + H+ (R01773, EC 1.1.1.3). Catalysed by homoserine dehydrogenase: GBSCOH1_1026.
  L-Homoserine <=> L-Aspartate 4-semialdehyde. L-Homoserine + NADP+ <=> L-Aspartate 4-semialdehyde + NADPH + H+ (R01775, EC 1.1.1.3). Catalysed by homoserine dehydrogenase: GBSCOH1_1026.
